One subsystem of AGORA2 Staphylococcus aureus KT Y21, a genome-scale metabolic model of Staphylococcus aureus KT Y21, version 2.01: 6 reactions and 4 genes.

reaction | equation | compartment | EC | gene rule | PMID
(5-Glutamyl)-peptide:amino-acid 5-glutamyltransferase | L-3-Cyanoalanine + L-glutamate + proton ⇌ gamma-Glutamyl-beta-cyanoalanine + Water | cytosol | 2.3.2.2 | C428_RS08760 | -
(5-Glutamyl)-peptide:amino-acid 5-glutamyltransferase | L-3-Cyanoalanine + L-glutamate + 2 proton → gamma-Glutamyl-3-aminopropiononitrile + Carbon dioxide + Water | cytosol | 2.3.2.2 | C428_RS08760 | -
Alanyl Aminopeptidase (Cys-Gly) | L-cysteinylglycine + Water → L-cysteine + Glycine | cytosol | 3.4.11.1, 3.4.11.2, 3.4.11.23, 3.4.13.-, 3.4.13.18 | C428_RS11995 or C428_RS14100 or C428_RS05340 | -
Gamma-Glutamylcysteine Synthetase | ATP + L-cysteine + L-glutamate → ADP + gamma-L-Glutamyl-L-cysteine + proton + hydrogenphosphate | cytosol | 6.3.2.2 | - | -
Glutathione Synthetase | ATP + gamma-L-Glutamyl-L-cysteine + Glycine → ADP + Reduced glutathione + proton + hydrogenphosphate | cytosol | 6.3.2.3 | - | -
Gamma-glutamyltransferase | L-cysteinylglycine + L-glutamate → Reduced glutathione + Water | cytosol | 2.3.2.2 | C428_RS08760 | -

Genes: C428_RS08760, C428_RS11995, C428_RS14100, C428_RS05340

Subsystem: Glutathione metabolism